Glycerophospholipid metabolism in Halomonas campaniensis LS21 (part 1 of 2)
Subsystem of EMBL GEMs Halomonas campaniensis LS21, a genome-scale metabolic model of Halomonas campaniensis LS21. It holds 174 reactions and 21 genes.
The model file names no subsystems; reactions are grouped by the subsystem or pathway that their identifiers have in BiGG, VMH, KEGG or MetaCyc, so a group may be only a fragment of its pathway.

reaction | equation | compartment | EC | gene rule | PMID
Acyl-(acyl carrier protein):phosphate acyltransferase (C12:0) | Dodecanoyl-ACP (n-C12:0ACP) + H+ + Phosphate -> Acyl carrier protein + Dodecanoly-phosphate (n-C12:0) | cytosol | - | WP_008956801.1 and WP_038485287.1 | -
Acyl-phosphate:glycerol-3-phosphate acyltransferase (C12:0) | Dodecanoly-phosphate (n-C12:0) + Glycerol 3-phosphate -> 1-dodecanoyl-sn-glycerol 3-phosphate + H+ + Phosphate | cytosol | - | WP_038486200.1 | -
1-tetradecanoyl-sn-glycerol 3-phosphate O-acyltransferase (n-C12:0) | 1-dodecanoyl-sn-glycerol 3-phosphate + Dodecanoyl-ACP (n-C12:0ACP) -> Acyl carrier protein + 1,2-didodecanoyl-sn-glycerol 3-phosphate | cytosol | 2.3.1.51 | WP_038480279.1 | -
CDP-diacylglycerol synthetase (n-C12:0) | CTP + H+ + 1,2-didodecanoyl-sn-glycerol 3-phosphate -> CDP-1,2-didodecanoylglycerol + Diphosphate | cytosol | 2.7.7.41 | WP_038481186.1 | -
Phosphatidylglycerol synthase (n-C12:0) | CDP-1,2-didodecanoylglycerol + Glycerol 3-phosphate -> CMP + H+ + Phosphatidylglycerophosphate (didodecanoyl, n-C12:0) | cytosol | 2.7.8.5 | WP_038482886.1 | -
Phosphatidylglycerol phosphate phosphatase (n-C14:0) | H2O + Phosphatidylglycerophosphate (didodecanoyl, n-C12:0) -> Phosphatidylglycerol (didodecanoyl, n-C12:0) + Phosphate | cytosol | 3.1.3.27 | WP_038486072.1 | -
Phosphatidylserine syntase (n-C12:0) | CDP-1,2-didodecanoylglycerol + L-Serine -> CMP + H+ + Phosphatidylserine (didodecanoyl, n-C12:0) | cytosol | 2.7.8.8 | WP_038478318.1 | -
Phosphatidylserine decarboxylase (n-C12:0) | H+ + Phosphatidylserine (didodecanoyl, n-C12:0) -> CO2 + Phosphatidylethanolamine (didodecanoyl, n-C12:0) | cytosol | 4.1.1.65 | WP_038485636.1 | -
Phosphatidate phosphatase (n-C12:0) | H2O + 1,2-didodecanoyl-sn-glycerol 3-phosphate -> 1,2-Diacyl-sn-glycerol (didodecanoyl, n-C12:0) + Phosphate | cytosol | - | - | -
Diacylglycerol kinase (n-C12:0) | 1,2-Diacyl-sn-glycerol (didodecanoyl, n-C12:0) + ATP -> ADP + H+ + 1,2-didodecanoyl-sn-glycerol 3-phosphate | cytosol | - | WP_038478183.1 or WP_038485582.1 | -
Acylphosphatase (C12:0) | Dodecanoly-phosphate (n-C12:0) + H2O -> Dodecanoate (n-C12:0) + 2 H+ + Phosphate | cytosol | - | WP_038484344.1 | -
2-acyl-glycerophospho-ethanolamine acyltransferase (n-C12:0) | 2-Acyl-sn-glycero-3-phosphoethanolamine (n-C12:0) + ATP + Dodecanoate (n-C12:0) -> AMP + Phosphatidylethanolamine (didodecanoyl, n-C12:0) + Diphosphate | cytosol | - | WP_038481876.1 | -
2-acyl-glycerophospho-glycerol acyltransferase (n-C12:0) | 2-Acyl-sn-glycero-3-phosphoglycerol (n-C12:0) + ATP + Dodecanoate (n-C12:0) -> AMP + Phosphatidylglycerol (didodecanoyl, n-C12:0) + Diphosphate | cytosol | - | WP_038481876.1 | -
Acyl-(acyl carrier protein):phosphate acyltransferase (C14:0) | H+ + Myristoyl-ACP (n-C14:0ACP) + Phosphate -> Acyl carrier protein + Tetradecanoyl-phosphate (n-C14:0) | cytosol | - | WP_008956801.1 and WP_038485287.1 | -
Acyl-phosphate:glycerol-3-phosphate acyltransferase (C14:0) | Glycerol 3-phosphate + Tetradecanoyl-phosphate (n-C14:0) -> 1-tetradecanoyl-sn-glycerol 3-phosphate + H+ + Phosphate | cytosol | - | WP_038486200.1 | -
1-tetradecanoyl-sn-glycerol 3-phosphate O-acyltransferase (n-C14:0) | 1-tetradecanoyl-sn-glycerol 3-phosphate + Myristoyl-ACP (n-C14:0ACP) -> Acyl carrier protein + 1,2-ditetradecanoyl-sn-glycerol 3-phosphate | cytosol | 2.3.1.51 | WP_038480279.1 | -
CDP-diacylglycerol synthetase (n-C14:0) | CTP + H+ + 1,2-ditetradecanoyl-sn-glycerol 3-phosphate -> CDP-1,2-ditetradecanoylglycerol + Diphosphate | cytosol | 2.7.7.41 | WP_038481186.1 | -
Phosphatidylglycerol synthase (n-C14:0) | CDP-1,2-ditetradecanoylglycerol + Glycerol 3-phosphate -> CMP + H+ + Phosphatidylglycerophosphate (ditetradecanoyl, n-C14:0) | cytosol | - | WP_038482886.1 | -
Phosphatidylglycerol phosphate phosphatase (n-C14:0) | H2O + Phosphatidylglycerophosphate (ditetradecanoyl, n-C14:0) -> Phosphatidylglycerol (ditetradecanoyl, n-C14:0) + Phosphate | cytosol | - | WP_038486072.1 | -
Phosphatidylserine syntase (n-C14:0) | CDP-1,2-ditetradecanoylglycerol + L-Serine -> CMP + H+ + Phosphatidylserine (ditetradecanoyl, n-C14:0) | cytosol | - | - | -
Phosphatidylserine decarboxylase (n-C14:0) | H+ + Phosphatidylserine (ditetradecanoyl, n-C14:0) -> CO2 + Phosphatidylethanolamine (ditetradecanoyl, n-C14:0) | cytosol | - | - | -
Phosphatidate phosphatase (n-C14:0) | H2O + 1,2-ditetradecanoyl-sn-glycerol 3-phosphate -> 1,2-Diacyl-sn-glycerol (ditetradecanoyl, n-C14:0) + Phosphate | cytosol | - | - | -
Diacylglycerol kinase (n-C14:0) | 1,2-Diacyl-sn-glycerol (ditetradecanoyl, n-C14:0) + ATP -> ADP + H+ + 1,2-ditetradecanoyl-sn-glycerol 3-phosphate | cytosol | - | WP_038478183.1 or WP_038485582.1 | -
Acylphosphatase (C14:0) | H2O + Tetradecanoyl-phosphate (n-C14:0) -> 2 H+ + Phosphate + Tetradecanoate (n-C14:0) | cytosol | - | WP_038484344.1 | -
2-acyl-glycerophospho-ethanolamine acyltransferase (n-C14:0) | 2-Acyl-sn-glycero-3-phosphoethanolamine (n-C14:0) + ATP + Tetradecanoate (n-C14:0) -> AMP + Phosphatidylethanolamine (ditetradecanoyl, n-C14:0) + Diphosphate | cytosol | - | WP_038481876.1 | -
2-acyl-glycerophospho-glycerol acyltransferase (n-C14:0) | 2-Acyl-sn-glycero-3-phosphoglycerol (n-C14:0) + ATP + Tetradecanoate (n-C14:0) -> AMP + Phosphatidylglycerol (ditetradecanoyl, n-C14:0) + Diphosphate | cytosol | - | WP_038481876.1 | -
Acyl-(acyl carrier protein):phosphate acyltransferase (C14:1) | H+ + Phosphate + Cis-tetradec-7-enoyl-[acyl-carrier protein] (n-C14:1) -> Acyl carrier protein + Tetradecanoyl-phosphate (n-C14:1) | cytosol | - | WP_008956801.1 and WP_038485287.1 | -
Acyl-phosphate:glycerol-3-phosphate acyltransferase (C14:1) | Glycerol 3-phosphate + Tetradecanoyl-phosphate (n-C14:1) -> 1-tetradec-7-enoyl-sn-glycerol 3-phosphate + H+ + Phosphate | cytosol | - | WP_038486200.1 | -
1-tetradec-7-enoyl-sn-glycerol 3-phosphate O-acyltransferase (n-C14:1) | 1-tetradec-7-enoyl-sn-glycerol 3-phosphate + Cis-tetradec-7-enoyl-[acyl-carrier protein] (n-C14:1) -> Acyl carrier protein + 1,2-ditetradec-7-enoyl-sn-glycerol 3-phosphate | cytosol | 2.3.1.51 | WP_038480279.1 | -
CDP-diacylglycerol synthetase (n-C14:1) | CTP + H+ + 1,2-ditetradec-7-enoyl-sn-glycerol 3-phosphate -> CDP-1,2-ditetradec-7-enoylglycerol + Diphosphate | cytosol | 2.7.7.41 | WP_038481186.1 | -
Phosphatidylglycerol synthase (n-C14:1) | CDP-1,2-ditetradec-7-enoylglycerol + Glycerol 3-phosphate -> CMP + H+ + Phosphatidylglycerophosphate (ditetradec-7-enoyl, n-C14:1) | cytosol | - | WP_038482886.1 | -
Phosphatidylglycerol phosphate phosphatase (n-C14:1) | H2O + Phosphatidylglycerophosphate (ditetradec-7-enoyl, n-C14:1) -> Phosphatidylglycerol (ditetradec-7-enoyl, n-C14:1) + Phosphate | cytosol | - | WP_038486072.1 | -
Phosphatidylserine syntase (n-C14:1) | CDP-1,2-ditetradec-7-enoylglycerol + L-Serine -> CMP + H+ + Phosphatidylserine (ditetradec-7-enoyl, n-C14:1) | cytosol | - | - | -
Phosphatidylserine decarboxylase (n-C14:1) | H+ + Phosphatidylserine (ditetradec-7-enoyl, n-C14:1) -> CO2 + Phosphatidylethanolamine (ditetradec-7-enoyl, n-C14:1) | cytosol | - | - | -
Phosphatidate phosphatase (n-C14:1) | H2O + 1,2-ditetradec-7-enoyl-sn-glycerol 3-phosphate -> 1,2-Diacyl-sn-glycerol (ditetradec-7-enoyl, n-C14:1) + Phosphate | cytosol | - | - | -
Diacylglycerol kinase (n-C14:1) | 1,2-Diacyl-sn-glycerol (ditetradec-7-enoyl, n-C14:1) + ATP -> ADP + H+ + 1,2-ditetradec-7-enoyl-sn-glycerol 3-phosphate | cytosol | - | WP_038478183.1 or WP_038485582.1 | -
Acylphosphatase (C14:1) | H2O + Tetradecanoyl-phosphate (n-C14:1) -> 2 H+ + Phosphate + Tetradecenoate (n-C14:1) | cytosol | - | WP_038484344.1 | -
2-acyl-glycerophospho-ethanolamine acyltransferase (n-C14:1) | 2-Acyl-sn-glycero-3-phosphoethanolamine (n-C14:1) + ATP + Tetradecenoate (n-C14:1) -> AMP + Phosphatidylethanolamine (ditetradec-7-enoyl, n-C14:1) + Diphosphate | cytosol | - | WP_038481876.1 | -
2-acyl-glycerophospho-glycerol acyltransferase (n-C14:1) | 2-Acyl-sn-glycero-3-phosphoglycerol (n-C14:1) + ATP + Tetradecenoate (n-C14:1) -> AMP + Phosphatidylglycerol (ditetradec-7-enoyl, n-C14:1) + Diphosphate | cytosol | - | WP_038481876.1 | -
Acyl-(acyl carrier protein):phosphate acyltransferase (C16:0) | H+ + Palmitoyl-ACP (n-C16:0ACP) + Phosphate -> Acyl carrier protein + Hexadecanoyl-phosphate (n-C16:0) | cytosol | - | WP_008956801.1 and WP_038485287.1 | -
Acyl-phosphate:glycerol-3-phosphate acyltransferase (C16:0) | Glycerol 3-phosphate + Hexadecanoyl-phosphate (n-C16:0) -> 1-hexadecanoyl-sn-glycerol 3-phosphate + H+ + Phosphate | cytosol | - | WP_038486200.1 | -
1-hexadecanoyl-sn-glycerol 3-phosphate O-acyltransferase (n-C16:0) | 1-hexadecanoyl-sn-glycerol 3-phosphate + Palmitoyl-ACP (n-C16:0ACP) -> Acyl carrier protein + 1,2-dihexadecanoyl-sn-glycerol 3-phosphate | cytosol | 2.3.1.51 | WP_038480279.1 | -
CDP-diacylglycerol synthetase (n-C16:0) | CTP + H+ + 1,2-dihexadecanoyl-sn-glycerol 3-phosphate -> CDP-1,2-dihexadecanoylglycerol + Diphosphate | cytosol | 2.7.7.41 | WP_038481186.1 | -
CDPPT160 | CDP-1,2-dihexadecanoylglycerol + Myo-Inositol -> CMP + H+ + Phosphatidyl 1D myo inositol | cytosol | - | - | -
Phosphatidylglycerol synthase (n-C16:0) | CDP-1,2-dihexadecanoylglycerol + Glycerol 3-phosphate -> CMP + H+ + Phosphatidylglycerophosphate (dihexadecanoyl, n-C16:0) | cytosol | 2.7.8.5 | WP_038482886.1 | -
Phosphatidylglycerol phosphate phosphatase (n-C16:0) | H2O + Phosphatidylglycerophosphate (dihexadecanoyl, n-C16:0) -> Phosphatidylglycerol (dihexadecanoyl, n-C16:0) + Phosphate | cytosol | 3.1.3.27 | WP_038486072.1 | -
Phosphatidylserine syntase (n-C16:0) | CDP-1,2-dihexadecanoylglycerol + L-Serine -> CMP + H+ + Phosphatidylserine (dihexadecanoyl, n-C16:0) | cytosol | 2.7.8.8 | WP_038478318.1 | -
Phosphatidylserine decarboxylase (n-C16:0) | H+ + Phosphatidylserine (dihexadecanoyl, n-C16:0) -> CO2 + Phosphatidylethanolamine (dihexadecanoyl, n-C16:0) | cytosol | 4.1.1.65 | WP_038485636.1 | -
Acylphosphatase (C16:0) | H2O + Hexadecanoyl-phosphate (n-C16:0) -> 2 H+ + Hexadecanoate (n-C16:0) + Phosphate | cytosol | - | WP_038484344.1 | -
2-acyl-glycerophospho-ethanolamine acyltransferase (n-C16:0) | 2-Acyl-sn-glycero-3-phosphoethanolamine (n-C16:0) + ATP + Hexadecanoate (n-C16:0) -> AMP + Phosphatidylethanolamine (dihexadecanoyl, n-C16:0) + Diphosphate | cytosol | 2.3.1.40 | WP_038481876.1 | -
2-acyl-glycerophospho-glycerol acyltransferase (n-C16:0) | 2-Acyl-sn-glycero-3-phosphoglycerol (n-C16:0) + ATP + Hexadecanoate (n-C16:0) -> AMP + Phosphatidylglycerol (dihexadecanoyl, n-C16:0) + Diphosphate | cytosol | - | WP_038481876.1 | -
Acyl-(acyl carrier protein):phosphate acyltransferase (C16:1) | H+ + Cis-hexadec-9-enoyl-[acyl-carrier protein] (n-C16:1) + Phosphate -> Acyl carrier protein + Hexadecanoyl-phosphate (n-C16:1) | cytosol | - | WP_008956801.1 and WP_038485287.1 | -
Acyl-phosphate:glycerol-3-phosphate acyltransferase (C16:1) | Glycerol 3-phosphate + Hexadecanoyl-phosphate (n-C16:1) -> 1-hexadec-9-enoyl-sn-glycerol 3-phosphate + H+ + Phosphate | cytosol | - | WP_038486200.1 | -
1-hexadec-7-enoyl-sn-glycerol 3-phosphate O-acyltransferase (n-C16:1) | 1-hexadec-9-enoyl-sn-glycerol 3-phosphate + Cis-hexadec-9-enoyl-[acyl-carrier protein] (n-C16:1) -> Acyl carrier protein + 1,2-dihexadec-9-enoyl-sn-glycerol 3-phosphate | cytosol | 2.3.1.51 | WP_038480279.1 | -
CDP-diacylglycerol synthetase (n-C16:1) | CTP + H+ + 1,2-dihexadec-9-enoyl-sn-glycerol 3-phosphate -> CDP-1,2-dihexadec-9-enoylglycerol + Diphosphate | cytosol | 2.7.7.41 | WP_038481186.1 | -
Phosphatidylglycerol synthase (n-C16:1) | CDP-1,2-dihexadec-9-enoylglycerol + Glycerol 3-phosphate -> CMP + H+ + Phosphatidylglycerophosphate (dihexadec-9-enoyl, n-C16:1) | cytosol | 2.7.8.5 | WP_038482886.1 | -
Phosphatidylglycerol phosphate phosphatase (n-C16:1) | H2O + Phosphatidylglycerophosphate (dihexadec-9-enoyl, n-C16:1) -> Phosphatidylglycerol (dihexadec-9-enoyl, n-C16:1) + Phosphate | cytosol | 3.1.3.27 | WP_038486072.1 | -
Phosphatidylserine syntase (n-C16:1) | CDP-1,2-dihexadec-9-enoylglycerol + L-Serine -> CMP + H+ + Phosphatidylserine (dihexadec-9-enoyl, n-C16:1) | cytosol | 2.7.8.8 | WP_038478318.1 | -
Phosphatidylserine decarboxylase (n-C16:1) | H+ + Phosphatidylserine (dihexadec-9-enoyl, n-C16:1) -> CO2 + Phosphatidylethanolamine (dihexadec-9enoyl, n-C16:1) | cytosol | 4.1.1.65 | WP_038485636.1 | -
Acylphosphatase (C16:1) | H2O + Hexadecanoyl-phosphate (n-C16:1) -> 2 H+ + Hexadecenoate (n-C16:1) + Phosphate | cytosol | - | WP_038484344.1 | -
2-acyl-glycerophospho-ethanolamine acyltransferase (n-C16:1) | 2-Acyl-sn-glycero-3-phosphoethanolamine (n-C16:1) + ATP + Hexadecenoate (n-C16:1) -> AMP + Phosphatidylethanolamine (dihexadec-9enoyl, n-C16:1) + Diphosphate | cytosol | - | WP_038481876.1 | -
2-acyl-glycerophospho-glycerol acyltransferase (n-C16:1) | 2-Acyl-sn-glycero-3-phosphoglycerol (n-C16:1) + ATP + Hexadecenoate (n-C16:1) -> AMP + Phosphatidylglycerol (dihexadec-9-enoyl, n-C16:1) + Diphosphate | cytosol | - | WP_038481876.1 | -
Acyl-(acyl carrier protein):phosphate acyltransferase (C18:0) | H+ + Octadecanoyl-ACP (n-C18:0ACP) + Phosphate -> Acyl carrier protein + Octadecanoyl-phosphate (n-C18:0) | cytosol | - | WP_008956801.1 and WP_038485287.1 | -
Acyl-phosphate:glycerol-3-phosphate acyltransferase (C18:0) | Glycerol 3-phosphate + Octadecanoyl-phosphate (n-C18:0) -> 1-octadecanoyl-sn-glycerol 3-phosphate + H+ + Phosphate | cytosol | - | WP_038486200.1 | -
1-octadecanoyl-sn-glycerol 3-phosphate O-acyltransferase (n-C18:0) | 1-octadecanoyl-sn-glycerol 3-phosphate + Octadecanoyl-ACP (n-C18:0ACP) -> Acyl carrier protein + 1,2-dioctadecanoyl-sn-glycerol 3-phosphate | cytosol | 2.3.1.51 | WP_038480279.1 | -
CDP-diacylglycerol synthetase (n-C18:0) | CTP + H+ + 1,2-dioctadecanoyl-sn-glycerol 3-phosphate -> CDP-1,2-dioctadecanoylglycerol + Diphosphate | cytosol | 2.7.7.41 | WP_038481186.1 | -
Phosphatidylglycerol synthase (n-C18:0) | CDP-1,2-dioctadecanoylglycerol + Glycerol 3-phosphate -> CMP + H+ + Phosphatidylglycerophosphate (dioctadecanoyl, n-C18:0) | cytosol | 2.7.8.5 | WP_038482886.1 | -
Phosphatidylglycerol phosphate phosphatase (n-C18:0) | H2O + Phosphatidylglycerophosphate (dioctadecanoyl, n-C18:0) -> Phosphatidylglycerol (dioctadecanoyl, n-C18:0) + Phosphate | cytosol | 3.1.3.27 | WP_038486072.1 | -
Phosphatidylserine syntase (n-C18:0) | CDP-1,2-dioctadecanoylglycerol + L-Serine -> CMP + H+ + Phosphatidylserine (dioctadecanoyl, n-C18:0) | cytosol | 2.7.8.8 | WP_038478318.1 | -
Phosphatidylserine decarboxylase (n-C18:0) | H+ + Phosphatidylserine (dioctadecanoyl, n-C18:0) -> CO2 + Phosphatidylethanolamine (dioctadecanoyl, n-C18:0) | cytosol | 4.1.1.65 | WP_038485636.1 | -
Phosphatidate phosphatase (n-C18:0) | H2O + 1,2-dioctadecanoyl-sn-glycerol 3-phosphate -> 1,2-Diacyl-sn-glycerol (dioctadecanoyl, n-C18:0) + Phosphate | cytosol | - | - | -
Diacylglycerol kinase (n-C18:0) | 1,2-Diacyl-sn-glycerol (dioctadecanoyl, n-C18:0) + ATP -> ADP + H+ + 1,2-dioctadecanoyl-sn-glycerol 3-phosphate | cytosol | - | WP_038478183.1 or WP_038485582.1 | -
Acylphosphatase (C18:0) | H2O + Octadecanoyl-phosphate (n-C18:0) -> 2 H+ + Octadecanoate (n-C18:0) + Phosphate | cytosol | - | WP_038484344.1 | -
2-acyl-glycerophospho-ethanolamine acyltransferase (n-C18:0) | 2-Acyl-sn-glycero-3-phosphoethanolamine (n-C18:0) + ATP + Octadecanoate (n-C18:0) -> AMP + Phosphatidylethanolamine (dioctadecanoyl, n-C18:0) + Diphosphate | cytosol | 2.3.1.40 | WP_038481876.1 | -
2-acyl-glycerophospho-glycerol acyltransferase (n-C18:0) | 2-Acyl-sn-glycero-3-phosphoglycerol (n-C18:0) + ATP + Octadecanoate (n-C18:0) -> AMP + Phosphatidylglycerol (dioctadecanoyl, n-C18:0) + Diphosphate | cytosol | - | WP_038481876.1 | -
Acyl-(acyl carrier protein):phosphate acyltransferase (C18:1) | H+ + Cis-octadec-11-enoyl-[acyl-carrier protein] (n-C18:1) + Phosphate -> Acyl carrier protein + Octadecanoyl-phosphate (n-C18:1) | cytosol | - | WP_008956801.1 and WP_038485287.1 | -
Acyl-phosphate:glycerol-3-phosphate acyltransferase (C18:1) | Glycerol 3-phosphate + Octadecanoyl-phosphate (n-C18:1) -> 1-octadec-11-enoyl-sn-glycerol 3-phosphate + H+ + Phosphate | cytosol | - | WP_038486200.1 | -
1-octadec-7-enoyl-sn-glycerol 3-phosphate O-acyltransferase (n-C18:1) | 1-octadec-11-enoyl-sn-glycerol 3-phosphate + Cis-octadec-11-enoyl-[acyl-carrier protein] (n-C18:1) -> Acyl carrier protein + 1,2-dioctadec-11-enoyl-sn-glycerol 3-phosphate | cytosol | 2.3.1.51 | WP_038480279.1 | -
CDP-diacylglycerol synthetase (n-C18:1) | CTP + H+ + 1,2-dioctadec-11-enoyl-sn-glycerol 3-phosphate -> CDP-1,2-dioctadec-11-enoylglycerol + Diphosphate | cytosol | 2.7.7.41 | WP_038481186.1 | -
Phosphatidylglycerol synthase (n-C18:1) | CDP-1,2-dioctadec-11-enoylglycerol + Glycerol 3-phosphate -> CMP + H+ + Phosphatidylglycerophosphate (dioctadec-11-enoyl, n-C18:1) | cytosol | 2.7.8.5 | WP_038482886.1 | -
Phosphatidylglycerol phosphate phosphatase (n-C18:1) | H2O + Phosphatidylglycerophosphate (dioctadec-11-enoyl, n-C18:1) -> Phosphatidylglycerol (dioctadec-11-enoyl, n-C18:1) + Phosphate | cytosol | 3.1.3.27 | WP_038486072.1 | -
Phosphatidylserine syntase (n-C18:1) | CDP-1,2-dioctadec-11-enoylglycerol + L-Serine -> CMP + H+ + Phosphatidylserine (dioctadec-11-enoyl, n-C18:1) | cytosol | 2.7.8.8 | WP_038478318.1 | -
Phosphatidylserine decarboxylase (n-C18:1) | H+ + Phosphatidylserine (dioctadec-11-enoyl, n-C18:1) -> CO2 + Phosphatidylethanolamine (dioctadec-11-enoyl, n-C18:1) | cytosol | 4.1.1.65 | WP_038485636.1 | -
Phosphatidate phosphatase (n-C18:1) | H2O + 1,2-dioctadec-11-enoyl-sn-glycerol 3-phosphate -> 1,2-Diacyl-sn-glycerol (dioctadec-11-enoyl, n-C18:1) + Phosphate | cytosol | - | - | -
Diacylglycerol kinase (n-C18:1) | 1,2-Diacyl-sn-glycerol (dioctadec-11-enoyl, n-C18:1) + ATP -> ADP + H+ + 1,2-dioctadec-11-enoyl-sn-glycerol 3-phosphate | cytosol | - | WP_038478183.1 or WP_038485582.1 | -
Acylphosphatase (C18:1) | H2O + Octadecanoyl-phosphate (n-C18:1) -> 2 H+ + Octadecenoate (n-C18:1) + Phosphate | cytosol | - | WP_038484344.1 | -
2-acyl-glycerophospho-ethanolamine acyltransferase (n-C18:1) | 2-Acyl-sn-glycero-3-phosphoethanolamine (n-C18:1) + ATP + Octadecenoate (n-C18:1) -> AMP + Phosphatidylethanolamine (dioctadec-11-enoyl, n-C18:1) + Diphosphate | cytosol | - | WP_038481876.1 | -
2-acyl-glycerophospho-glycerol acyltransferase (n-C18:1) | 2-Acyl-sn-glycero-3-phosphoglycerol (n-C18:1) + ATP + Octadecenoate (n-C18:1) -> AMP + Phosphatidylglycerol (dioctadec-11-enoyl, n-C18:1) + Diphosphate | cytosol | - | WP_038481876.1 | -
Diacylglycerol kinase (n-C16:0) | 1,2-Diacyl-sn-glycerol (dihexadecanoyl, n-C16:0) + ATP -> ADP + H+ + 1,2-dihexadecanoyl-sn-glycerol 3-phosphate | cytosol | 2.7.1.107 | WP_038478183.1 or WP_038485582.1 | -
Diacylglycerol kinase (n-C16:1) | 1,2-Diacyl-sn-glycerol (dihexadec-9-enoyl, n-C16:1) + ATP -> ADP + H+ + 1,2-dihexadec-9-enoyl-sn-glycerol 3-phosphate | cytosol | - | WP_038478183.1 or WP_038485582.1 | -
Glycerophosphodiester phosphodiesterase (Glycerophosphocholine) | Sn-Glycero-3-phosphocholine + H2O -> Choline + Glycerol 3-phosphate + H+ | cytosol | 3.1.4.46 | WP_038477201.1 or WP_038484969.1 | -